One subsystem of AGORA2 Lactobacillus gasseri K7, a genome-scale metabolic model of Lactobacillus gasseri K7, version 2.01: 6 reactions.
Reactions are grouped by the subsystem they have in other AGORA2 strains.

1. Ferrochelatase, Cytosol
   Fe2+ + Protoporphyrin => 2 H+ + Protoheme  (cytoplasm)

2. glutamate-1-semialdehyde aminotransferase, EC 5.4.3.8
   L-Glutamate 1-semialdehyde <=> 5-Amino-4-oxopentanoate  (cytoplasm)

3. Porphobilinogen Synthase, EC 4.2.1.24
   2 5-Amino-4-oxopentanoate => 2 H2O + H+ + Porphobilinogen  (cytoplasm)

4. Hydroxymethylbilane Synthase, EC 2.5.1.61, 4.3.1.8
   H2O + 4 Porphobilinogen => Hydroxymethylbilane + 4 Ammonium  (cytoplasm)

5. Uroporphyrinogen-Iii Synthase, EC 4.2.1.75
   Hydroxymethylbilane => H2O + Uroporphyrinogen III  (cytoplasm)

6. Uroporphyrinogen Decarboxylase (Uroporphyrinogen Iii), EC 4.1.1.37
   4 H+ + Uroporphyrinogen III => 4 CO2 + Coproporphyrinogen III  (cytoplasm)

Subsystem: Heme synthesis